m9-EX_glc_e:7.44Context_Model (extrevaro/e-merlin): Fatty Acid Metabolism
Organism: Pseudomonas putida KT2440
120 reactions and 12 genes.
The model file names no subsystems; reactions are grouped by the subsystem or pathway that their identifiers have in BiGG, VMH, KEGG or MetaCyc, so a group may be only a fragment of its pathway.

1. 3 hydroxyacyl CoA dehydratase  3 hydroxy  11Z  octadecenyl CoA (ECOAH25)
   3 hydroxy 11Z octadecenyl CoA ⇌ H2O + Trans cis octadeca 2 11 dienoyl CoA  (cytosol)
   Genes: PP_2136 or PP_2217

2. Acyl CoA dehydrogenase  vaccenyl CoA (ACOAD22f)
   FAD + Vaccenyl coenzyme A ⇌ FADH2 + Trans cis octadeca 2 11 dienoyl CoA  (cytosol)
   Genes: PP_1893

3. 3 hydroxyacyl CoA dehydratase  3 hydroxy  9Z  hexadecenyl CoA (ECOAH26)
   S 3 hydroxy 9Z hexadecenyl CoA ⇌ H2O + (E)-hexadec-2-enoyl-CoA  (cytosol)
   Genes: PP_2136 or PP_2217

4. Acyl CoA dehydrogenase  cis hexadec 9 enoyl CoA (ACOAD23f)
   FAD + Hexadecenoyl-CoA (n-C16:1CoA) ⇌ FADH2 + (E)-hexadec-2-enoyl-CoA  (cytosol)
   Genes: PP_1893

5. 3 hydroxyacyl CoA dehydratase  3 hydroxy  7Z  tetradecenyl CoA (ECOAH27)
   S 3 hydroxy 7Z tetradecenyl CoA ⇌ H2O + Trans cis tetradeca 2 7 dienoyl CoA  (cytosol)
   Genes: PP_2136 or PP_2217

6. Acyl CoA dehydrogenase  cis tetradec 7 enoyl CoA (ACOAD24f)
   FAD + Tetradecenoyl-CoA (n-C14:1CoA) ⇌ FADH2 + Trans cis tetradeca 2 7 dienoyl CoA  (cytosol)
   Genes: PP_1893

7. 3 hydroxyacyl CoA dehydratase  3 hydroxy  5Z  dodedecenyl CoA (ECOAH28)
   S 3 hydroxy 5Z dodedecenyl CoA ⇌ Trans cis dodedeca 2 5 dienoyl CoA + H2O  (cytosol)
   Genes: PP_2136 or PP_2217

8. Acyl CoA dehydrogenase  cis dodedec 5 enoyl CoA  C121d5 (ACOAD25f)
   Cis dodedec 5 enoyl CoA + FAD ⇌ Trans cis dodedeca 2 5 dienoyl CoA + FADH2  (cytosol)
   Genes: PP_1893

9. 3 hydroxyacyl CoA dehydratase  3 hydroxy  9Z  octadecenyl CoA (ECOAH29)
   S 3 hydroxy 9Z octadecenyl CoA ⇌ H2O + Trans cis octadeca 2 9 dienoyl CoA  (cytosol)
   Genes: PP_2136 or PP_2217

10. Acyl CoA dehydrogenase  acyl CoA dehydrogenase  oleicyl CoA   C181d9 (ACOAD26f)
   FAD + Octadecenoyl-CoA (n-C18:1CoA) ⇌ FADH2 + Trans cis octadeca 2 9 dienoyl CoA  (cytosol)
   Genes: PP_1893

11. 3 hydroxyacyl CoA dehydratase  3 hydroxy  7Z  hexadecenyl CoA (ECOAH30)
   S 3 hydroxy 7Z hexadecenyl CoA ⇌ H2O + Trans cis hexadeca 2 7 dienoyl CoA  (cytosol)
   Genes: PP_2136 or PP_2217

12. Acyl CoA dehydrogenase  cis hexadec 7 enoyl CoA (ACOAD27f)
   FAD + Cis hexadec 7 enoyl CoA ⇌ FADH2 + Trans cis hexadeca 2 7 dienoyl CoA  (cytosol)
   Genes: PP_1893

13. 3 hydroxyacyl CoA dehydratase  3 hydroxy  5Z  tetradecenyl CoA (ECOAH31)
   3-hydroxy-(5Z)-dodecenoyl-CoA ⇌ H2O + Trans cis tetradeca 2 5 dienoyl CoA  (cytosol)
   Genes: PP_2136 or PP_2217

14. Acyl CoA dehydrogenase  cis tetradec 5 enoyl CoA (ACOAD28f)
   FAD + Cis tetradec 5 enoyl CoATetradecenoyl CoA n C141d5CoA ⇌ FADH2 + Trans cis tetradeca 2 5 dienoyl CoA  (cytosol)
   Genes: PP_1893

15. 3 hydroxyacyl CoA dehydratase  3 hydroxy  6Z  octadecenyl CoA (ECOAH32)
   S 3 hydroxy 6Z octadecenyl CoA ⇌ H2O + Trans cis octadeca 2 6 dienoyl CoA  (cytosol)
   Genes: PP_2136 or PP_2217

16. Acyl CoA dehydrogenase  petroselenyl CoA (ACOAD29f)
   FAD + Petroselenic coenzyme A ⇌ FADH2 + Trans cis octadeca 2 6 dienoyl CoA  (cytosol)
   Genes: PP_1893

17. 3 hydroxyacyl CoA dehydratase  3 hydroxy  4Z  hexadecenyl CoA (ECOAH33)
   S 3 hydroxy 4Z hexadecenyl CoA ⇌ H2O + Trans cis hexadeca 2 4 dienoyl CoA  (cytosol)
   Genes: PP_2136 or PP_2217

18. Acyl CoA dehydrogenase  cis hexadec 4 enoyl CoA (ACOAD30f)
   FAD + Cis hexadec 4 enoyl CoA ⇌ FADH2 + Trans cis hexadeca 2 4 dienoyl CoA  (cytosol)
   Genes: PP_1893

19. 3 hydroxyacyl CoA dehydratase  3 hydroxy  9Z 12Z  octadec dienyl CoA (ECOAH34)
   S 3 hydroxy 9Z 12Z octadecedienyl CoA ⇌ Trans cis cis octadeca 2 9 12 trienoyl CoA + H2O  (cytosol)
   Genes: PP_2136 or PP_2217

20. Acyl CoA dehydrogenase  linoleic coenzyme A (ACOAD31f)
   FAD + Linoleic coenzyme A ⇌ FADH2 + Trans cis cis octadeca 2 9 12 trienoyl CoA  (cytosol)
   Genes: PP_1893

21. 3 hydroxyacyl CoA dehydratase  3 hydroxy  7Z 10Z  hexadec dienyl CoA (ECOAH35)
   3-hydroxy-(7Z,10Z)-hexadecadienoyl-CoA ⇌ H2O + Trans cis cis hexadeca 2 7 10 trienoyl CoA  (cytosol)
   Genes: PP_2136 or PP_2217

22. Acyl CoA dehydrogenase  cis cis hexadec 7 10 dienoyl CoA (ACOAD32f)
   FAD + Cis cis hexadec 7 10 dienoyl CoA ⇌ FADH2 + Trans cis cis hexadeca 2 7 10 trienoyl CoA  (cytosol)
   Genes: PP_1893

23. 3 hydroxyacyl CoA dehydratase  3 hydroxy  5Z 8Z  tetradec dienyl CoA (ECOAH36)
   S 3 hydroxy 5Z 8Z tetradecedienyl CoA ⇌ H2O + Trans cis cis tetradec 2 5 8 trienoyl CoA  (cytosol)
   Genes: PP_2136 or PP_2217

24. Acyl CoA dehydrogenase  cis cis tetradec 5 8 dienoyl CoA (ACOAD33f)
   FAD + Cis cis tetradec 5 8 dienoyl CoA ⇌ FADH2 + Trans cis cis tetradec 2 5 8 trienoyl CoA  (cytosol)
   Genes: PP_1893

25. 3 hydroxyacyl CoA dehydratase  3 hydroxy  6Z  dodedecenyl CoA (ECOAH37)
   S 3 hydroxy 6Z dodedecenyl CoA ⇌ Trans cis dodedec 2 6 dienoyl CoA + H2O  (cytosol)
   Genes: PP_2136 or PP_2217

26. 3 hydroxyacyl CoA dehydratase  3 hydroxy  4Z  decenyl CoA (ECOAH38)
   3 Hydroxy 4Z decenoyl CoA ⇌ 2 trans 4 cis decadienoyl CoA + H2O  (cytosol)
   Genes: PP_2136 or PP_2217

27. 2 4 dienoyl CoA reductase (24DECOAR)
   2 trans 4 cis decadienoyl CoA + H+ + NADPH → Trans-Dec-2-enoyl-CoA + NADP+  (cytosol)
   Genes: PP_2008

28. Acyl CoA dehydrogenase  4 cis decenoyl CoA (ACOAD34f)
   4 cis decenoyl CoA + FAD ⇌ 2 trans 4 cis decadienoyl CoA + FADH2  (cytosol)
   Genes: PP_1893

29. Fatty acid CoA ligase  octadecenoate transport via vectoral Co A coupling (FACOAL181d11tpp)
   ATP C10H12N5O13P3 [cytosol] + CoA [cytosol] + H+ [periplasm] + Vaccenic acid [periplasm] → AMP C10H12N5O7P [cytosol] + H+ [cytosol] + Diphosphate [cytosol] + Vaccenyl coenzyme A [cytosol]
   Genes: PP_2213 or PP_4549 or PP_4550

30. Palmitoyl Coenzyme A Hydrolase (HMR_0260)
   H2O + Vaccenyl coenzyme A → CoA + H+ + Vaccenic acid  (cytosol)
   Genes: PP_4762

31. Fatty acid CoA ligase  petroselenic acid transport via vectoral Co A coupling (FACOAL181d6t2pp)
   ATP C10H12N5O13P3 [cytosol] + CoA [cytosol] + H+ [periplasm] + Petroselaidic acid [periplasm] → AMP C10H12N5O7P [cytosol] + H+ [cytosol] + Diphosphate [cytosol] + Petroselenic coenzyme A [cytosol]
   Genes: PP_2213 or PP_4549 or PP_4550

32. Fatty acid CoA ligase  linoleic acid transport via vectoral Co A coupling (FACOAL182t2pp)
   ATP C10H12N5O13P3 [cytosol] + CoA [cytosol] + H+ [periplasm] + Linoleic acid (all cis C18:2) n-6 [periplasm] → AMP C10H12N5O7P [cytosol] + H+ [cytosol] + Linoleic coenzyme A [cytosol] + Diphosphate [cytosol]
   Genes: PP_2213 or PP_4549 or PP_4550

33. Linoleoyl-CoA hydrolase (18:2(9Z,12Z)) (FACOAE1829Z12Z), EC 3.1.2, 3.1.2.2
   H2O + Linoleic coenzyme A → CoA + H+ + Linoleic acid (all cis C18:2) n-6  (cytosol)
   Genes: PP_4762

34. Fatty acid  CoA ligase  heptanoate transport via vectoral Co A coupling (FACOAL70t2pp)
   ATP C10H12N5O13P3 [cytosol] + CoA [cytosol] + H+ [periplasm] + Heptanoate [periplasm] → AMP C10H12N5O7P [cytosol] + H+ [cytosol] + Heptanoyl-COA [cytosol] + Diphosphate [cytosol]
   Genes: PP_2213 or PP_4549 or PP_4550

35. Fatty acid CoA thioesterase  heptanoate (FACOAE70)
   H2O + Heptanoyl-COA → CoA + H+ + Heptanoate  (cytosol)
   Genes: PP_4762

36. Acyl CoA dehydrogenase  heptanoyl CoA (ACOAD10f)
   FAD + Heptanoyl-COA ⇌ FADH2 + Hep 2 enoyl CoA  (cytosol)
   Genes: PP_1893

37. 3 hydroxyacyl CoA dehydratase  3 hydroxyheptanoyl CoA (ECOAH14)
   H2O + Hep 2 enoyl CoA ⇌ 3 Hydroxyheptanoyl CoA  (cytosol)
   Genes: PP_2136 or PP_2217

38. 3 hydroxyacyl CoA dehydrogenase   3 oxoheptaryl CoA (HACD10i)
   3 Hydroxyheptanoyl CoA + NAD+ → 3 oxoheptanoyl CoA + H+ + NADH  (cytosol)
   Genes: PP_2136 or PP_2214

39. Acetyl CoA C acyltransferase  3 oxoheptaryl CoA (KAT10)
   3 oxoheptanoyl CoA + CoA → Acetyl-CoA + Pentanoyl-CoA  (cytosol)
   Genes: PP_2137 or PP_2215

40. Fatty acid CoA thioesterase  pentanoate (FACOAE50)
   H2O + Pentanoyl-CoA → CoA + H+ + Pentanoate  (cytosol)
   Genes: PP_4762

41. Fatty acid  CoA ligase  nonanoic acid transport via vectoral Co A coupling (FACOAL90t2pp)
   ATP C10H12N5O13P3 [cytosol] + CoA [cytosol] + H+ [periplasm] + Nonanoate C9H17O2 [periplasm] → AMP C10H12N5O7P [cytosol] + H+ [cytosol] + Nonanoyl CoA [cytosol] + Diphosphate [cytosol]
   Genes: PP_2213 or PP_4549 or PP_4550

42. Fatty acid CoA thioesterase  nonanoate (FACOAE90)
   H2O + Nonanoyl CoA → CoA + H+ + Nonanoate C9H17O2  (cytosol)
   Genes: PP_4762

43. Acyl CoA dehydrogenase  nonanoyl CoA (ACOAD11f)
   FAD + Nonanoyl CoA ⇌ FADH2 + Nona 2 enoyl CoA  (cytosol)
   Genes: PP_1893

44. 3 hydroxyacyl CoA dehydratase  3 hydroxynonanoyl CoA (ECOAH15)
   H2O + Nona 2 enoyl CoA ⇌ 3 Hydroxynonanoyl CoA  (cytosol)
   Genes: PP_2136 or PP_2217

45. 3 hydroxyacyl CoA dehydrogenase  3 oxononaryl CoA (HACD11i)
   3 Hydroxynonanoyl CoA + NAD+ → 3 Oxononanoyl CoA + H+ + NADH  (cytosol)
   Genes: PP_2136 or PP_2214

46. Acetyl CoA C acyltransferase  3 oxononaryl CoA (KAT11)
   3 Oxononanoyl CoA + CoA → Acetyl-CoA + Heptanoyl-COA  (cytosol)
   Genes: PP_2137 or PP_2215

47. Fatty acid  CoA ligase  Phenyl decanoate transport via vectoral Co A coupling (FACOALP100t2pp)
   ATP C10H12N5O13P3 [cytosol] + CoA [cytosol] + H+ [periplasm] + 10 Phenyldecanoic acid [periplasm] → AMP C10H12N5O7P [cytosol] + H+ [cytosol] + Phenyl Decanoyl CoA Phe C100CoA [cytosol] + Diphosphate [cytosol]
   Genes: PP_2213 or PP_4549 or PP_4550

48. Acyl CoA dehydrogenase  Phenyldecanoyl CoA (ACOAD12f)
   FAD + Phenyl Decanoyl CoA Phe C100CoA ⇌ FADH2 + Phenyl deca 2 enoyl CoA  (cytosol)
   Genes: PP_0368 or PP_1893

49. 3 hydroxyacyl CoA dehydratase  3 hydroxyphenyldecanoyl CoA (ECOAH16)
   H2O + Phenyl deca 2 enoyl CoA ⇌ 3 Hydroxyphenyldecanoyl CoA  (cytosol)
   Genes: PP_2136 or PP_2217

50. 3 hydroxyacyl CoA dehydrogenase  3 oxophenydecanoyl CoA (HACD12i)
   3 Hydroxyphenyldecanoyl CoA + NAD+ → 3 Oxophenyldecanoyl CoA + H+ + NADH  (cytosol)
   Genes: PP_2136

51. Acetyl CoA C acyltransferase  3 oxophenyldecanoyl CoA (KAT12)
   3 Oxophenyldecanoyl CoA + CoA → Acetyl-CoA + Phenyl Octanoyl CoA Phe C80CoA  (cytosol)
   Genes: PP_2137

52. Acyl CoA dehydrogenase  Phenyloctanoyl CoA (ACOAD14f)
   FAD + Phenyl Octanoyl CoA Phe C80CoA ⇌ FADH2 + Phenyl octa 2 enoyl CoA  (cytosol)
   Genes: PP_0368 or PP_1893

53. 3 hydroxyacyl CoA dehydratase  3 hydroxyphenyloctanoyl CoA (ECOAH18)
   H2O + Phenyl octa 2 enoyl CoA ⇌ 3 Hydroxyphenyloctanoyl CoA  (cytosol)
   Genes: PP_2136 or PP_2217

54. 3 hydroxyacyl CoA dehydrogenase  3 oxophenyoctanoyl CoA (HACD14i)
   3 Hydroxyphenyloctanoyl CoA + NAD+ → 3 Oxophenyloctanoyl CoA + H+ + NADH  (cytosol)
   Genes: PP_2136

55. Acetyl CoA C acyltransferase  3 oxophenyloctanoyl CoA (KAT14)
   3 Oxophenyloctanoyl CoA + CoA → Acetyl-CoA + Phenyl Hexanoyl CoA Phe C160CoA  (cytosol)
   Genes: PP_2137

56. Acyl CoA dehydrogenase  Phenylhexanoyl CoA (ACOAD16f)
   FAD + Phenyl Hexanoyl CoA Phe C160CoA ⇌ FADH2 + Phenyl hexa 2 enoyl CoA  (cytosol)
   Genes: PP_0368 or PP_1893

57. 3 hydroxyacyl CoA dehydratase  3 hydroxyphenylhexanoyl CoA (ECOAH20)
   H2O + Phenyl hexa 2 enoyl CoA ⇌ 3 Hydroxyphenylhexanoyl CoA  (cytosol)
   Genes: PP_2136 or PP_2217

58. 3 hydroxyacyl CoA dehydrogenase  3 oxophenyhexanoyl CoA (HACD16i)
   3 Hydroxyphenylhexanoyl CoA + NAD+ → 3 Oxophenylhexanoyl CoA + H+ + NADH  (cytosol)
   Genes: PP_2136

59. Acetyl CoA C acyltransferase  3 oxophenylhexanoyl CoA (KAT16)
   3 Oxophenylhexanoyl CoA + CoA → Acetyl-CoA + 4 Phenyl butyryl CoA Phe C4CoA  (cytosol)
   Genes: PP_2137

60. Acyl CoA dehydrogenase  Phenylbutyryl CoA (ACOAD18f)
   FAD + 4 Phenyl butyryl CoA Phe C4CoA ⇌ FADH2 + 4 Phenyl but 2 enoyl CoA  (cytosol)
   Genes: PP_0368 or PP_1893

61. 3 hydroxyacyl CoA dehydratase  3 hydroxyphenylbutyryl CoA (ECOAH22)
   H2O + 4 Phenyl but 2 enoyl CoA ⇌ 3 Hydroxyphenylbutanoyl CoA  (cytosol)
   Genes: PP_2136 or PP_2217

62. 3 hydroxyacyl CoA dehydrogenase  3 oxophenybutyryl CoA (HACD18i)
   3 Hydroxyphenylbutanoyl CoA + NAD+ → 3 Oxophenylbutanoyl CoA + H+ + NADH  (cytosol)
   Genes: PP_2136

63. Acetyl CoA C acyltransferase  3 oxophenylbutyryl CoA (KAT18)
   3 Oxophenylbutanoyl CoA + CoA → Acetyl-CoA + Phenylacetyl-CoA  (cytosol)
   Genes: PP_2137

64. Fatty acid  CoA ligase  Phenyl pentanoate transport via vectoral Co A coupling (FACOALP50t2pp)
   ATP C10H12N5O13P3 [cytosol] + CoA [cytosol] + H+ [periplasm] + 5 phenylvaleric acid [periplasm] → AMP C10H12N5O7P [cytosol] + H+ [cytosol] + Diphosphate [cytosol] + Phenyl Pentanoyl CoA Phe C50CoA [cytosol]
   Genes: PP_2213 or PP_4549 or PP_4550

65. Acyl CoA dehydrogenase  Phenylpentanoyl CoA (ACOAD17f)
   FAD + Phenyl Pentanoyl CoA Phe C50CoA ⇌ FADH2 + Phenyl pent 2 enoyl CoA  (cytosol)
   Genes: PP_0368 or PP_1893

66. 3 hydroxyacyl CoA dehydratase  3 hydroxyphenylpentanoyl CoA (ECOAH21)
   H2O + Phenyl pent 2 enoyl CoA ⇌ 3 Hydroxyphenylpentanoyl CoA  (cytosol)
   Genes: PP_2136 or PP_2217

67. 3 hydroxyacyl CoA dehydrogenase  3 oxophenypentanoyl CoA (HACD17i)
   3 Hydroxyphenylpentanoyl CoA + NAD+ → 3 Oxophenylpentanoyl CoA + H+ + NADH  (cytosol)
   Genes: PP_2136

68. Acetyl CoA C acyltransferase  3 oxophenylpentaoyl CoA (KAT17)
   3 Oxophenylpentanoyl CoA + CoA → Acetyl-CoA + 3 Phenyl propionyl CoA Phe C30 CoA  (cytosol)
   Genes: PP_2137

69. Acyl CoA dehydrogenase  Phenylpropionyl CoA (ACOAD19f)
   FAD + 3 Phenyl propionyl CoA Phe C30 CoA ⇌ Cinnamoyl CoA + FADH2  (cytosol)
   Genes: PP_0368 or PP_1893

70. Fatty acid  CoA ligase  Phenyl hexanoate transport via vectoral Co A coupling (FACOALP60t2pp)
   ATP C10H12N5O13P3 [cytosol] + CoA [cytosol] + H+ [periplasm] + 6 Phenylhexanoic acid [periplasm] → AMP C10H12N5O7P [cytosol] + H+ [cytosol] + Phenyl Hexanoyl CoA Phe C160CoA [cytosol] + Diphosphate [cytosol]
   Genes: PP_2213 or PP_4549 or PP_4550

71. Fatty acid  CoA ligase  Phenyl heptanoate transport via vectoral Co A coupling (FACOALP70t2pp)
   ATP C10H12N5O13P3 [cytosol] + CoA [cytosol] + H+ [periplasm] + 7 Phenylheptanoic acid [periplasm] → AMP C10H12N5O7P [cytosol] + H+ [cytosol] + Phenyl Heptanoyl CoA Phe C70CoA [cytosol] + Diphosphate [cytosol]
   Genes: PP_2213 or PP_4549 or PP_4550

72. Acyl CoA dehydrogenase  Phenylheptanoyl CoA (ACOAD15f)
   FAD + Phenyl Heptanoyl CoA Phe C70CoA ⇌ FADH2 + Phenyl hepta 2 enoyl CoA  (cytosol)
   Genes: PP_0368 or PP_1893

73. 3 hydroxyacyl CoA dehydratase  3 hydroxyphenylheptanoyl CoA (ECOAH19)
   H2O + Phenyl hepta 2 enoyl CoA ⇌ 3 Hydroxyphenylheptanoyl CoA  (cytosol)
   Genes: PP_2136 or PP_2217

74. 3 hydroxyacyl CoA dehydrogenase  3 oxophenyheptanoyl CoA (HACD15i)
   3 Hydroxyphenylheptanoyl CoA + NAD+ → 3 Oxophenylheptanoyl CoA + H+ + NADH  (cytosol)
   Genes: PP_2136

75. Acetyl CoA C acyltransferase  3 oxophenylheptanoyl CoA (KAT15)
   3 Oxophenylheptanoyl CoA + CoA → Acetyl-CoA + Phenyl Pentanoyl CoA Phe C50CoA  (cytosol)
   Genes: PP_2137

76. Fatty acid  CoA ligase  Phenyl octanoate transport via vectoral Co A coupling (FACOALP80t2pp)
   ATP C10H12N5O13P3 [cytosol] + CoA [cytosol] + H+ [periplasm] + 8 Phenyloctanoic acid [periplasm] → AMP C10H12N5O7P [cytosol] + H+ [cytosol] + Phenyl Octanoyl CoA Phe C80CoA [cytosol] + Diphosphate [cytosol]
   Genes: PP_2213 or PP_4549 or PP_4550

77. Fatty acid  CoA ligase  Phenyl nonanoate transport via vectoral Co A coupling (FACOALP90t2pp)
   ATP C10H12N5O13P3 [cytosol] + CoA [cytosol] + H+ [periplasm] + 9 Phenylnonanoic acid [periplasm] → AMP C10H12N5O7P [cytosol] + H+ [cytosol] + Phenyl nonanoyl CoA Phe C90CoA [cytosol] + Diphosphate [cytosol]
   Genes: PP_2213 or PP_4549 or PP_4550

78. Acyl CoA dehydrogenase  Phenylnonanoyl CoA (ACOAD13f)
   FAD + Phenyl nonanoyl CoA Phe C90CoA ⇌ FADH2 + Phenyl nona 2 enoyl CoA  (cytosol)
   Genes: PP_0368 or PP_1893

79. 3 hydroxyacyl CoA dehydratase  3 hydroxyphenylnonanoyl CoA (ECOAH17)
   H2O + Phenyl nona 2 enoyl CoA ⇌ 3 Hydroxyphenylnonanoyl CoA  (cytosol)
   Genes: PP_2136 or PP_2217

80. 3 hydroxyacyl CoA dehydrogenase  3 oxophenynonanoyl CoA (HACD13i)
   3 Hydroxyphenylnonanoyl CoA + NAD+ → 3 Oxophenylnonanoyl CoA + H+ + NADH  (cytosol)
   Genes: PP_2136

81. Acetyl CoA C acyltransferase  3 oxophenylnonanoyl CoA (KAT13)
   3 Oxophenylnonanoyl CoA + CoA → Acetyl-CoA + Phenyl Heptanoyl CoA Phe C70CoA  (cytosol)
   Genes: PP_2137

82. Fatty acid  CoA ligase  6 acetylthiohexanoate transport via vectoral Co A coupling (FACOALT60t2pp)
   6 acetylthiohexanoic acid [periplasm] + ATP C10H12N5O13P3 [cytosol] + CoA [cytosol] + H+ [periplasm] → 6 Acetylthiohexanoyl CoA [cytosol] + AMP C10H12N5O7P [cytosol] + H+ [cytosol] + Diphosphate [cytosol]
   Genes: PP_2213 or PP_4549 or PP_4550

83. Acyl CoA dehydrogenase  6 acetylthiohexanoyl CoA (ACOAD20f)
   6 Acetylthiohexanoyl CoA + FAD ⇌ 6 acetylthiohex 2 enoyl CoA + FADH2  (cytosol)
   Genes: PP_1893

84. 3 hydroxyacyl CoA dehydratase  3 hydroxy 6 acetylthiohexanoyl CoA (ECOAH23)
   6 acetylthiohex 2 enoyl CoA + H2O ⇌ 3 Hydroxy 6 acetylthiohexanoyl CoA  (cytosol)
   Genes: PP_2136 or PP_2217

85. 3 hydroxyacyl CoA dehydrogenase  3 oxo 6acetylthiohexanoyl CoA (HACD19i)
   3 Hydroxy 6 acetylthiohexanoyl CoA + NAD+ → 3 Oxo 6 acetylthiohexanoyl CoA + H+ + NADH  (cytosol)
   Genes: PP_2136 or PP_2214

86. Acetyl CoA C acyltransferase  3 oxo 6 acetylthiohexanoyl CoA (KAT19)
   3 Oxo 6 acetylthiohexanoyl CoA + CoA → 4 Acetylthiobutanoyl CoA + Acetyl-CoA  (cytosol)
   Genes: PP_2137 or PP_2215

87. Acyl CoA dehydrogenase  4 acetylthiobutanoyl CoA (ACOAD21f)
   4 Acetylthiobutanoyl CoA + FAD ⇌ 4 acetylthiobut 2 enoyl CoA + FADH2  (cytosol)
   Genes: PP_1893

88. 3 hydroxyacyl CoA dehydratase  3 hydroxy 4 acetylthiobutanoyl CoA (ECOAH24)
   4 acetylthiobut 2 enoyl CoA + H2O ⇌ 3 Hydroxy 4 acetylthiobutanyl CoA  (cytosol)
   Genes: PP_2136 or PP_2217

89. 3 hydroxyacyl CoA dehydrogenase  3 oxo  11Z  octadecenyl CoA (HACD20i)
   3 hydroxy 11Z octadecenyl CoA + NAD+ → 3 oxo 11Z octadecenyl CoA + H+ + NADH  (cytosol)
   Genes: PP_2136 or PP_2214

90. Acetyl CoA C acyltransferase  cis hexadec 9 enoyl CoA (KAT20)
   3 oxo 11Z octadecenyl CoA + CoA → Acetyl-CoA + Hexadecenoyl-CoA (n-C16:1CoA)  (cytosol)
   Genes: PP_2137 or PP_2215

91. 3 hydroxyacyl CoA dehydrogenase  3 oxo  9Z  hexadecenyl CoA (HACD21i)
   S 3 hydroxy 9Z hexadecenyl CoA + NAD+ → 3 oxo 9Z hexadecenyl CoA + H+ + NADH  (cytosol)
   Genes: PP_2136 or PP_2214

92. Acetyl CoA C acyltransferase  cis tetradec 7 enoyl CoA (KAT21)
   3 oxo 9Z hexadecenyl CoA + CoA → Acetyl-CoA + Tetradecenoyl-CoA (n-C14:1CoA)  (cytosol)
   Genes: PP_2137 or PP_2215

93. 3 hydroxyacyl CoA dehydrogenase  3 oxo  7Z  tetradecenyl CoA (HACD22i)
   S 3 hydroxy 7Z tetradecenyl CoA + NAD+ → 3 oxo 7Z tetradecenyl CoA + H+ + NADH  (cytosol)
   Genes: PP_2136 or PP_2214

94. Acetyl CoA C acyltransferase  cis dodedec 5 enoyl CoA  C121d5 (KAT22)
   3 oxo 7Z tetradecenyl CoA + CoA → Acetyl-CoA + Cis dodedec 5 enoyl CoA  (cytosol)
   Genes: PP_2137 or PP_2215

95. 3 hydroxyacyl CoA dehydrogenase  3 oxo  5Z  dodedecenyl CoA (HACD23i)
   S 3 hydroxy 5Z dodedecenyl CoA + NAD+ → 3 oxo 5Z dodedecenyl CoA + H+ + NADH  (cytosol)
   Genes: PP_2136 or PP_2214

96. Acetyl CoA C acyltransferase  cis dec 3 enoyl CoA  C101d3 (KAT23)
   3 oxo 5Z dodedecenyl CoA + CoA → Acetyl-CoA + 1-decanoyl-CoA  (cytosol)
   Genes: PP_2137 or PP_2215

97. Decenyl coa cis trans isomerization  cis dec 3 enoyl CoA (23CTI1)
   1-decanoyl-CoA → Trans-Dec-2-enoyl-CoA  (cytosol)
   Genes: PP_2136

98. 3 hydroxyacyl CoA dehydrogenase  3 oxo  9Z  octadecenyl CoA (HACD24i)
   S 3 hydroxy 9Z octadecenyl CoA + NAD+ → 3 oxo 9Z octadecenyl CoA + H+ + NADH  (cytosol)
   Genes: PP_2136 or PP_2214

99. Acetyl CoA C acyltransferase  cis hexadec 7 enoyl CoA (KAT24)
   3 oxo 9Z octadecenyl CoA + CoA → Acetyl-CoA + Cis hexadec 7 enoyl CoA  (cytosol)
   Genes: PP_2137 or PP_2215

100. 3 hydroxyacyl CoA dehydrogenase  3 oxo  7Z  hexadecenyl CoA (HACD25i)
   S 3 hydroxy 7Z hexadecenyl CoA + NAD+ → 3 oxo 7Z hexadecenyl CoA + H+ + NADH  (cytosol)
   Genes: PP_2136 or PP_2214

101. Acetyl CoA C acyltransferase  cis tetradec 5 enoyl CoA (KAT25)
   3 oxo 7Z hexadecenyl CoA + CoA → Acetyl-CoA + Cis tetradec 5 enoyl CoATetradecenoyl CoA n C141d5CoA  (cytosol)
   Genes: PP_2137 or PP_2215

102. 3 hydroxyacyl CoA dehydrogenase  3 oxo  5Z  tetradecenyl CoA (HACD26i)
   3-hydroxy-(5Z)-dodecenoyl-CoA + NAD+ → 3 oxo 5Z tetradecenyl CoA + H+ + NADH  (cytosol)
   Genes: PP_2136 or PP_2214

103. Acetyl CoA C acyltransferase  cis dodedec 3 enoyl CoA  C121d3 (KAT26)
   3 oxo 5Z tetradecenyl CoA + CoA → Acetyl-CoA + Cis dodedec 3 enoyl CoAdodedecenoyl CoA n C121d3CoA  (cytosol)
   Genes: PP_2137 or PP_2215

104. Dodecenyl coa cis trans isomerization  cis dodec 3 enoyl CoA (23CTI2)
   Cis dodedec 3 enoyl CoAdodedecenoyl CoA n C121d3CoA → Trans-Dodec-2-enoyl-CoA  (cytosol)
   Genes: PP_2136

105. 3 hydroxyacyl CoA dehydrogenase  3 oxo  6Z  octadecenyl CoA (HACD27i)
   S 3 hydroxy 6Z octadecenyl CoA + NAD+ → 3 oxo 6Z octadecenyl CoA + H+ + NADH  (cytosol)
   Genes: PP_2136 or PP_2214

106. Acetyl CoA C acyltransferase  cis hexadec 4 enoyl CoA (KAT27)
   3 oxo 6Z octadecenyl CoA + CoA → Acetyl-CoA + Cis hexadec 4 enoyl CoA  (cytosol)
   Genes: PP_2137 or PP_2215

107. 3 hydroxyacyl CoA dehydrogenase  3 oxo  4Z  hexadecenyl CoA (HACD28i)
   S 3 hydroxy 4Z hexadecenyl CoA + NAD+ → 3 oxo 4Z hexadecenyl CoA + H+ + NADH  (cytosol)
   Genes: PP_2136 or PP_2214

108. Acetyl CoA C acyltransferase  cis tetradec 2 enoyl CoA (KAT28)
   3 oxo 4Z hexadecenyl CoA + CoA → Acetyl-CoA + Cis tetradec 2 enoyl CoATetradecenoyl CoA n C141 2Z CoA  (cytosol)
   Genes: PP_2137 or PP_2215

109. 3 hydroxyacyl CoA dehydrogenase  3 oxo  9Z 12Z  octadec dienyl CoA (HACD29i)
   S 3 hydroxy 9Z 12Z octadecedienyl CoA + NAD+ → 3 oxo 9Z 12Z octadec dienyl CoA + H+ + NADH  (cytosol)
   Genes: PP_2136 or PP_2214

110. Acetyl CoA C acyltransferase  cis cis hexadec 7 10 dienoyl CoA (KAT29)
   3 oxo 9Z 12Z octadec dienyl CoA + CoA → Acetyl-CoA + Cis cis hexadec 7 10 dienoyl CoA  (cytosol)
   Genes: PP_2137 or PP_2215

111. 3 hydroxyacyl CoA dehydrogenase  3 oxo  7Z 10Z  hexadec dienyl CoA (HACD30i)
   3-hydroxy-(7Z,10Z)-hexadecadienoyl-CoA + NAD+ → 3-oxo-(7Z,10Z)-hexadecadienoyl-CoA + H+ + NADH  (cytosol)
   Genes: PP_2136 or PP_2214

112. Acetyl CoA C acyltransferase  cis cis tetradec 5 8 dienoyl CoA (KAT30)
   3-oxo-(7Z,10Z)-hexadecadienoyl-CoA + CoA → Acetyl-CoA + Cis cis tetradec 5 8 dienoyl CoA  (cytosol)
   Genes: PP_2137 or PP_2215

113. 3 hydroxyacyl CoA dehydrogenase  3 oxo  5Z 8Z  tetradec dienyl CoA (HACD31i)
   S 3 hydroxy 5Z 8Z tetradecedienyl CoA + NAD+ → 3 oxo 5Z 8Z tetradec dienyl CoA + H+ + NADH  (cytosol)
   Genes: PP_2136 or PP_2214

114. Acetyl CoA C acyltransferase  cis cis dodedec 3 6 dienoyl CoA (KAT31)
   3 oxo 5Z 8Z tetradec dienyl CoA + CoA → Acetyl-CoA + Cis cis dodedec 3 6 dienoyl CoA  (cytosol)
   Genes: PP_2137 or PP_2215

115. Cis trans isomerization  cis trans isomerization  3Z 6Z dodec dienoyl CoA (23CTI3)
   Cis cis dodedec 3 6 dienoyl CoA → Trans cis dodedec 2 6 dienoyl CoA  (cytosol)
   Genes: PP_2136

116. 3 hydroxyacyl CoA dehydrogenase  3 oxo  6Z  dodedecenyl CoA (HACD32i)
   S 3 hydroxy 6Z dodedecenyl CoA + NAD+ → 3 oxo 6Z dodedecenyl CoA + H+ + NADH  (cytosol)
   Genes: PP_2136 or PP_2214

117. Acetyl CoA C acyltransferase  4 cis decenoyl CoA (KAT32)
   3 oxo 6Z dodedecenyl CoA + CoA → Acetyl-CoA + 4 cis decenoyl CoA  (cytosol)
   Genes: PP_2137 or PP_2215

118. 3 hydroxyacyl CoA dehydrogenase  3 oxo  4Z  decenyl CoA (HACD33i)
   3 Hydroxy 4Z decenoyl CoA + NAD+ → 3 oxo 4Z decenoyl CoA + H+ + NADH  (cytosol)
   Genes: PP_2136 or PP_2214

119. 3R 3 Hydroxypentanoyl CoA reductase (3HPTNCOAR)
   3-Hydroxypentoyl-CoA + NADP+ → H+ + NADPH + 3 Oxopentanoyl CoA  (cytosol)
   Genes: PP_2136

120. 3 Oxopentanoyl CoA thiolase (KAT33)
   CoA + 3 Oxopentanoyl CoA → Acetyl-CoA + Propanoyl-CoA  (cytosol)
   Genes: PP_2137